One subsystem of AGORA2 Escherichia coli D9, a genome-scale metabolic model of Escherichia coli D9, version 2.01: 18 reactions and 8 genes.

1. Hydrolysis of L-alanyl-L-aspartate, EC 3.4.11.23
   L-alanyl-L-aspartate + H2O <=> L-alanine + L-aspartate  (cytosol)
   Genes: SSJG_RS00585 or SSJG_RS08830 or SSJG_RS20670 or SSJG_RS14070 or SSJG_RS07175 or SSJG_RS03025 or SSJG_RS21285 or (SSJG_RS03025 or SSJG_RS08625)
   MetaNetX MNXR63966

2. Hydrolysis of L-alanyl-L-glutamine, EC 3.4.11.23
   L-alanyl-L-glutamine + H2O <=> L-alanine + L-glutamine  (cytosol)
   Genes: SSJG_RS00585 or SSJG_RS08830 or SSJG_RS20670 or SSJG_RS14070 or SSJG_RS07175 or SSJG_RS03025 or SSJG_RS21285 or (SSJG_RS08625 or SSJG_RS03025)
   MetaNetX MNXR63967

3. Hydrolysis of L-alanyl-L-glutamate, EC 3.4.11.23
   L-alanyl-L-glutamate + H2O <=> L-alanine + L-glutamate  (cytosol)
   Genes: SSJG_RS00585 or SSJG_RS08830 or SSJG_RS20670 or SSJG_RS14070 or SSJG_RS07175 or SSJG_RS03025 or SSJG_RS21285 or (SSJG_RS08625 or SSJG_RS03025)
   MetaNetX MNXR46338

4. Hydrolysis of L-alanylglycine, EC 3.4.11.23
   L-alanylglycine + H2O <=> L-alanine + Glycine  (cytosol)
   Genes: SSJG_RS00585 or SSJG_RS08830 or SSJG_RS20670 or SSJG_RS14070 or SSJG_RS07175 or SSJG_RS03025 or SSJG_RS21285 or (SSJG_RS03025 or SSJG_RS08625)
   MetaNetX MNXR63968

5. Hydrolysis of L-alanyl-L-histidine, EC 3.4.11.23
   L-alanyl-L-histidine + H2O <=> L-alanine + L-histidine  (cytosol)
   Genes: SSJG_RS00585 or SSJG_RS08830 or SSJG_RS20670 or SSJG_RS14070 or SSJG_RS07175 or SSJG_RS03025 or SSJG_RS21285 or (SSJG_RS08625 or SSJG_RS03025)
   MetaNetX MNXR63969

6. Hydrolysis of L-alanyl-L-leucine, EC 3.4.11.23
   L-alanyl-L-leucine + H2O <=> L-alanine + L-leucine  (cytosol)
   Genes: SSJG_RS00585 or SSJG_RS08830 or SSJG_RS20670 or SSJG_RS14070 or SSJG_RS07175 or SSJG_RS03025 or SSJG_RS21285 or (SSJG_RS03025 or SSJG_RS08625)
   MetaNetX MNXR14387

7. Hydrolysis of L-alanyl-L-threonine, EC 3.4.11.23
   L-alanyl-L-threonine + H2O <=> L-alanine + L-threonine  (cytosol)
   Genes: SSJG_RS00585 or SSJG_RS08830 or SSJG_RS20670 or SSJG_RS14070 or SSJG_RS07175 or SSJG_RS03025 or SSJG_RS21285 or (SSJG_RS03025 or SSJG_RS08625)
   MetaNetX MNXR80879

8. Hydrolysis of L-methionyl-L-alanine, EC 3.4.11.23
   H2O + L-methionyl-L-alanine <=> L-alanine + L-methionine  (cytosol)
   Genes: SSJG_RS00585 or SSJG_RS08830 or SSJG_RS20670 or SSJG_RS14070 or SSJG_RS07175 or SSJG_RS03025 or SSJG_RS21285 or (SSJG_RS03025 or SSJG_RS08625)
   MetaNetX MNXR80876

9. Hydrolysis of Glycyl-L-methionine, EC 3.4.11.23
   Glycyl-L-methionine + H2O <=> Glycine + L-methionine  (cytosol)
   Genes: SSJG_RS00585 or SSJG_RS08830 or SSJG_RS20670 or SSJG_RS14070 or SSJG_RS07175 or SSJG_RS03025 or SSJG_RS21285 or (SSJG_RS08625 or SSJG_RS03025)
   MetaNetX MNXR63965

10. Hydrolysis of Glycyl-L-asparagine, EC 3.4.11.23
   Glycyl-L-asparagine + H2O <=> L-asparagine + Glycine  (cytosol)
   Genes: SSJG_RS00585 or SSJG_RS08830 or SSJG_RS20670 or SSJG_RS14070 or SSJG_RS07175 or SSJG_RS03025 or SSJG_RS21285 or (SSJG_RS08625 or SSJG_RS03025)
   MetaNetX MNXR63971

11. Hydrolysis of Glycyl-L-aspartate, EC 3.4.11.23
   Glycyl-L-aspartate + H2O <=> L-aspartate + Glycine  (cytosol)
   Genes: SSJG_RS00585 or SSJG_RS08830 or SSJG_RS20670 or SSJG_RS14070 or SSJG_RS07175 or SSJG_RS03025 or SSJG_RS21285 or (SSJG_RS03025 or SSJG_RS08625)
   MetaNetX MNXR63975

12. Hydrolysis of Glycyl-L-glutamine, EC 3.4.11.23
   Glycyl-L-glutamine + H2O <=> L-glutamine + Glycine  (cytosol)
   Genes: SSJG_RS00585 or SSJG_RS08830 or SSJG_RS20670 or SSJG_RS14070 or SSJG_RS07175 or SSJG_RS03025 or SSJG_RS21285 or (SSJG_RS03025 or SSJG_RS08625)
   MetaNetX MNXR63972

13. Hydrolysis of Glycyl-L-glutamate, EC 3.4.11.23
   Glycyl-L-glutamate + H2O <=> L-glutamate + Glycine  (cytosol)
   Genes: SSJG_RS00585 or SSJG_RS08830 or SSJG_RS20670 or SSJG_RS14070 or SSJG_RS07175 or SSJG_RS03025 or SSJG_RS21285 or (SSJG_RS03025 or SSJG_RS08625)
   MetaNetX MNXR63973

14. Hydrolysis of Glycylleucine, EC 3.4.11.2
   Glycylleucine + H2O <=> Glycine + L-leucine  (cytosol)
   Genes: SSJG_RS00585 or SSJG_RS08830 or SSJG_RS20670 or SSJG_RS14070 or SSJG_RS07175 or SSJG_RS03025 or SSJG_RS21285 or (SSJG_RS08625 or SSJG_RS03025)
   MetaNetX MNXR100349

15. Hydrolysis of Glycylphenylalanine, EC 3.4.11.2
   Glycylphenylalanine + H2O <=> Glycine + L-phenylalanine  (cytosol)
   Genes: SSJG_RS00585 or SSJG_RS08830 or SSJG_RS20670 or SSJG_RS14070 or SSJG_RS07175 or SSJG_RS03025 or SSJG_RS21285 or (SSJG_RS03025 or SSJG_RS08625)
   MetaNetX MNXR100357

16. Hydrolysis of Prolylglycine, EC 3.4.13.18
   Glycylproline + H2O <=> Glycine + L-proline  (cytosol)
   Genes: SSJG_RS00585 or SSJG_RS08830 or SSJG_RS20670 or SSJG_RS14070 or SSJG_RS07175 or SSJG_RS03025 or SSJG_RS21285 or (SSJG_RS08625 or SSJG_RS03025)
   MetaNetX MNXR100360

17. Hydrolysis of Glycyl-L-tyrosine, EC 3.4.11.23
   Glycyl-L-tyrosine + H2O <=> Glycine + L-tyrosine  (cytosol)
   Genes: SSJG_RS00585 or SSJG_RS08830 or SSJG_RS20670 or SSJG_RS14070 or SSJG_RS07175 or SSJG_RS03025 or SSJG_RS21285 or (SSJG_RS03025 or SSJG_RS08625)
   MetaNetX MNXR29607

18. Gly-Cys aminopeptidase
   Gly-Cys + H2O => L-cysteine + Glycine  (cytosol)
   Genes: SSJG_RS00585 or SSJG_RS08830 or SSJG_RS20670 or SSJG_RS14070 or SSJG_RS07175 or SSJG_RS03025 or SSJG_RS21285 or (SSJG_RS08625 or SSJG_RS03025)
   MetaNetX MNXR29604

Genes: SSJG_RS00585, SSJG_RS08830, SSJG_RS20670, SSJG_RS14070, SSJG_RS07175, SSJG_RS03025, SSJG_RS21285, SSJG_RS08625

Subsystem: Peptide metabolism